Pyrimidine metabolism in Streptococcus equi subsp. zooepidemicus
Subsystem of 40041.89 (emmamglass/PATHGENN), a genome-scale metabolic model of Streptococcus equi subsp. zooepidemicus. It holds 66 reactions and 50 genes.
The model file names no subsystems; reactions are grouped by the subsystem or pathway that their identifiers have in BiGG, VMH, KEGG or MetaCyc, so a group may be only a fragment of its pathway.
Identifiers like seq:SZO_08130 are KEGG genes, often of other species, which seem to stand in for this genome's matching genes.

1. ODCase (rxn38244_c), EC 4.1.1.23
   Orotidylic acid + H+ => UMP + CO2  (cytosol)
   Genes: seq:SZO_08130

2. Rxnqt-4150 (rxn31059_c), EC 3.1.3.5
   H2O + UMP => Phosphate + Uridine  (cytosol)
   Genes: paee:R70331_06225 or bcir:C2I06_22655 or seq:SZO_08800 or sequ:Q426_05275

3. Cytidine Deaminase (rxn33463_c), EC 3.5.4.5
   Cytidine + H2O + H+ <=> Uridine + NH3  (cytosol)
   Genes: sagp:V193_04415 or sez:Sez_0935

4. Uridine:Phosphate Alpha-D-Ribosyltransferase (rxn01366_c), EC 2.4.2.2, 2.4.2.3
   Phosphate + Uridine <=> Ribose 1-phosphate + Uracil  (cytosol)
   Genes: sezo:SeseC_01229 or spoa:EQM13_03920

5. deoxyuridine:orthophosphate 2-deoxy-D-ribosyltransferase (rxn01799_c), EC 2.4.2.1, 2.4.2.23, 2.4.2.3
   Phosphate + Deoxyuridine <=> Uracil + deoxyribose-1-phosphate  (cytosol)
   Genes: sezo:SeseC_01229 or seq:SZO_08090 or spoa:EQM13_03920

6. UMP diphosphorylase (rxn29942_c), EC 2.4.2.9
   Uracil + PRPP => PPi + H+ + UMP  (cytosol)
   Genes: sez:Sez_1615 or seq:SZO_08440

7. Ump Kinase (rxn32095_c), EC 2.7.4.14, 2.7.4.22, 2.7.4.4
   ATP + H+ + UMP <=> ADP + UDP  (cytosol)
   Genes: sez:Sez_0856 or sez:Sez_1451

8. ITP:uridine 5'-phosphotransferase (rxn00715_c), EC 2.7.1.48
   ITP + Uridine <=> H+ + IDP + UMP  (cytosol)
   Genes: seq:SZO_07110 or sez:Sez_0672

9. ITP:cytidine 5'-phosphotransferase (rxn00707_c), EC 2.7.1.48
   ITP + Cytidine <=> CMP + H+ + IDP  (cytosol)
   Genes: seq:SZO_07110 or sez:Sez_0672

10. dUTP:uridine 5'-phosphotransferase (rxn01679_c), EC 2.7.1.48
   Uridine + dUTP <=> H+ + UMP + dUDP  (cytosol)
   Genes: seq:SZO_07110 or sez:Sez_0672

11. dGTP:uridine 5'-phosphotransferase (rxn01370_c), EC 2.7.1.48
   dGTP + Uridine <=> H+ + UMP + dGDP  (cytosol)
   Genes: seq:SZO_07110 or sez:Sez_0672

12. GTP:uridine 5'-phosphotransferase (rxn38833_c), EC 2.7.1.48
   GTP + Uridine <=> GDP + H+ + UMP  (cytosol)
   Genes: seq:SZO_07110 or sez:Sez_0672

13. UTP:uridine 5'-phosphotransferase (rxn00712_c), EC 2.7.1.48
   UTP + Uridine <=> UDP + H+ + UMP  (cytosol)
   Genes: seq:SZO_07110 or sez:Sez_0672

14. dCTP:uridine 5'-phosphotransferase (rxn01674_c), EC 2.7.1.48
   Uridine + dCTP <=> H+ + UMP + dCDP  (cytosol)
   Genes: seq:SZO_07110 or sez:Sez_0672

15. dTTP:uridine 5'-phosphotransferase (rxn01516_c), EC 2.7.1.48
   Uridine + TTP <=> H+ + UMP + dTDP  (cytosol)
   Genes: seq:SZO_07110 or sez:Sez_0672

16. ATP:uridine 5'-phosphotransferase (rxn38831_c), EC 2.7.1.48
   ATP + Uridine <=> ADP + H+ + UMP  (cytosol)
   Genes: seq:SZO_07110 or sez:Sez_0672

17. dATP:uridine 5'-phosphotransferase (rxn01129_c), EC 2.7.1.48
   dATP + Uridine <=> H+ + UMP + dADP  (cytosol)
   Genes: seq:SZO_07110 or sez:Sez_0672

18. dATP:cytidine 5'-phosphotransferase (rxn01128_c), EC 2.7.1.48
   dATP + Cytidine <=> CMP + H+ + dADP  (cytosol)
   Genes: seq:SZO_07110 or sez:Sez_0672

19. Thymidylate Kinase (rxn33672_c), EC 2.7.4.12, 2.7.4.13, 2.7.4.9
   ATP + H+ + dTMP <=> dTDP + ADP  (cytosol)
   Genes: sequ:Q426_00800

20. dTTP:cytidine 5'-phosphotransferase (rxn01515_c), EC 2.7.1.48
   TTP + Cytidine <=> CMP + H+ + dTDP  (cytosol)
   Genes: seq:SZO_07110 or sez:Sez_0672

21. Dtdp Phosphotransferase (rxn32898_c), EC 2.7.4.6
   ATP + dTDP <=> ADP + TTP  (cytosol)
   Genes: sez:Sez_1070

22. 2'-Deoxycytidine diphosphate:oxidized-thioredoxin 2'-oxidoreductase (rxn30430_c), EC 1.17.4.1
   CDP + trdrd <=> dCDP + H2O + trdox  (cytosol)
   Genes: abi:Aboo_1160 or sezo:SeseC_01030 or sez:Sez_0524 or jpo:G7058_09485 or sezo:SeseC_01029 or seq:SZO_14700

23. Cytidylate Kinase (rxn28376_c), EC 2.7.4.14, 2.7.4.25
   ATP + H+ + dCMP <=> ADP + dCDP  (cytosol)
   Genes: sez:Sez_0856

24. dCTP:cytidine 5'-phosphotransferase (rxn01705_c), EC 2.7.1.48
   dCTP + Cytidine <=> CMP + H+ + dCDP  (cytosol)
   Genes: seq:SZO_07110 or sez:Sez_0672

25. Dcdp Phosphotransferase (rxn32308_c), EC 2.7.4.6
   ATP + dCDP <=> ADP + dCTP  (cytosol)
   Genes: sez:Sez_1070

26. 2'-Deoxyuridine 5'-Triphosphate:Oxydized-Thioredoxin 2'-Oxidoreductase (rxn05235_c), EC 1.17.4.2
   CTP + trdrd <=> dCTP + H2O + trdox  (cytosol)
   Genes: cfm:BJL90_04050

27. Thioredoxin Reductase (Nadph) (rxn32758_c), EC 1.6.4.5, 1.8.1.9
   NADPH + H+ + trdox <=> NADP + trdrd  (cytosol)
   Genes: tfa:BW733_11380 or mpy:Mpsy_0863 or eao:BD94_2274 or bprc:D521_1445 or sez:Sez_1577 or taci:TDSAC_0959 or bprs:CK3_07190

28. 2'-Deoxyuridine 5'-Triphosphate:Oxydized-Thioredoxin 2'-Oxidoreductase (rxn05236_c), EC 1.17.4.2
   UTP + trdrd <=> H2O + dUTP + trdox  (cytosol)
   Genes: cfm:BJL90_04050

29. Dutp Pyrophosphatase (rxn32257_c), EC 3.6.1.19, 3.6.1.23
   dUTP + H2O => dUMP + PPi + 2 H+  (cytosol)
   Genes: sezo:SeseC_02199 or sez:Sez_0223 or ntr:B0W44_04475

30. 5'-Nucleotidase (Dump) (rxn29956_c), EC 3.1.3.5
   H2O + dUMP => Phosphate + Deoxyuridine  (cytosol)
   Genes: paee:R70331_06225 or bcir:C2I06_22655 or seq:SZO_08800 or sequ:Q426_05275

31. Deoxycytidine aminohydrolase (rxn01800_c), EC 3.5.4.14, 3.5.4.5
   Deoxycytidine + H2O + H+ <=> Deoxyuridine + NH3  (cytosol)
   Genes: sagp:V193_04415 or sez:Sez_0935

32. ATP:deoxyuridine 5'-phosphotransferase (rxn01518_c), EC 2.7.1.21
   ATP + Deoxyuridine <=> ADP + H+ + dUMP  (cytosol)
   Genes: sez:Sez_1031

33. ATP:dUMP phosphotransferase (rxn30447_c), EC 2.7.4.4, 2.7.4.9
   ATP + H+ + dUMP <=> ADP + dUDP  (cytosol)
   Genes: sequ:Q426_00800

34. 2'-Deoxyuridine 5'-diphosphate:oxidized-thioredoxin (rxn30431_c), EC 1.17.4.1
   UDP + trdrd <=> dUDP + H2O + trdox  (cytosol)
   Genes: abi:Aboo_1160 or sezo:SeseC_01030 or sez:Sez_0524 or jpo:G7058_09485 or sezo:SeseC_01029 or seq:SZO_14700

35. dUTP:cytidine 5'-phosphotransferase (rxn01706_c), EC 2.7.1.48
   dUTP + Cytidine <=> CMP + H+ + dUDP  (cytosol)
   Genes: seq:SZO_07110 or sez:Sez_0672

36. Dudp Phosphotransferase (rxn33340_c), EC 2.7.4.6
   ATP + dUDP <=> ADP + dUTP  (cytosol)
   Genes: sez:Sez_1070

37. 5,10-Methylenetetrahydrofolate:dUMP C-methyltransferase (rxn32556_c), EC 2.1.1.45
   5-10-Methylenetetrahydrofolate + dUMP => Dihydrofolate + dTMP  (cytosol)
   Genes: seq:SZO_08890

38. 5'-nucleotidase (dTMP) (rxn29955_c), EC 3.1.3.35, 3.1.3.5
   dTMP + H2O => Phosphate + Thymidine  (cytosol)
   Genes: paee:R70331_06225 or bcir:C2I06_22655 or seq:SZO_08800 or sequ:Q426_05275

39. Thymidine:Phosphate Deoxy-Alpha-D-Ribosyltransferase (rxn01146_c), EC 2.4.2.2, 2.4.2.4
   Thymidine + Phosphate <=> deoxyribose-1-phosphate + Thymine  (cytosol)
   Genes: sezo:SeseC_01229

40. ATP:thymidine 5'-phosphotransferase (rxn01143_c), EC 2.7.1.21
   Thymidine + ATP <=> dTMP + ADP + H+  (cytosol)
   Genes: sez:Sez_1031

41. Dcmp Aminohydrolase (rxn31917_c), EC 3.5.4.12
   H2O + H+ + dCMP <=> NH3 + dUMP  (cytosol)
   Genes: seq:SZO_16250

42. dGTP:cytidine 5'-phosphotransferase (rxn01510_c), EC 2.7.1.48
   dGTP + Cytidine <=> CMP + H+ + dGDP  (cytosol)
   Genes: seq:SZO_07110 or sez:Sez_0672

43. Cytidine:orthophosphate alpha-D-ribosyltransferase (rxn01648_c), EC 2.4.2.2
   Cytosine + Ribose 1-phosphate => Phosphate + Cytidine  (cytosol)
   Genes: sezo:SeseC_01229

44. UTP:cytidine 5'-phosphotransferase (rxn00368_c), EC 2.7.1.48
   UTP + Cytidine <=> UDP + CMP + H+  (cytosol)
   Genes: seq:SZO_07110 or sez:Sez_0672

45. ATP:cytidine 5'-phosphotransferase (rxn00365_c), EC 2.7.1.-, 2.7.1.213, 2.7.1.48
   ATP + Cytidine <=> ADP + CMP + H+  (cytosol)
   Genes: seq:SZO_07110 or sez:Sez_0672

46. GTP:cytidine 5'-phosphotransferase (rxn00369_c), EC 2.7.1.-, 2.7.1.48
   GTP + Cytidine <=> GDP + CMP + H+  (cytosol)
   Genes: seq:SZO_07110 or sez:Sez_0672

47. CARBPSYN-RXN (rxn38060_c), EC 6.3.5.5
   H2CO3 + H2O + 2 ATP + L-Glutamine => 2 ADP + Phosphate + L-Glutamate + 2 H+ + Carbamoylphosphate  (cytosol)
   Genes: sez:Sez_1124 or seq:SZO_08480 or haxi:HAALTHF_04080n

48. ASPCARBTRANS-RXN (rxn35448_c), EC 2.1.3.2
   L-Aspartate + Carbamoylphosphate => N-Carbamoyl-L-aspartate + Phosphate + H+  (cytosol)
   Genes: sez:Sez_1125 or smag:AN936_04810

49. Dihydroorotase (rxn35449_c), EC 3.5.2.3
   H+ + N-Carbamoyl-L-aspartate <=> H2O + S-Dihydroorotate  (cytosol)
   Genes: seq:SZO_08210

50. Dihydroorotate Dehydrogenase (Ambiguous) (rxn38082_c), EC 1.3.3.1, 1.3.98.1
   S-Dihydroorotate + O2 => Orotate + H2O2  (cytosol)
   Genes: seu:SEQ_0655

51. OPRT (rxn38243_c), EC 2.4.2.10
   PPi + H+ + Orotidylic acid <=> PRPP + Orotate  (cytosol)
   Genes: sezo:SeseC_01514

52. (S)-Dihydroorotate:Nad+ Oxidoreductase (rxn01361_c), EC 1.3.1.14, 1.3.3.2
   NAD + S-Dihydroorotate <=> NADH + H+ + Orotate  (cytosol)
   Genes: bbev:BBEV_1890

53. 5'-Nucleotidase (Dcmp) (rxn29952_c), EC 3.1.3.-, 3.1.3.5
   dCMP + H2O => Phosphate + Deoxycytidine  (cytosol)
   Genes: paee:R70331_06225 or bcir:C2I06_22655 or seq:SZO_08800 or sequ:Q426_05275

54. Cytidine-5'-Monophosphate Phosphohydrolase (rxn32982_c), EC 3.1.3.5, 3.1.3.91
   H2O + CMP => Phosphate + Cytidine  (cytosol)
   Genes: paee:R70331_06225 or bcir:C2I06_22655 or seq:SZO_08800 or sequ:Q426_05275

55. Cytidylate Kinase (rxn27766_c), EC 2.7.4.14, 2.7.4.25
   ATP + CMP + H+ <=> ADP + CDP  (cytosol)
   Genes: sez:Sez_0856

56. ATP:CDP phosphotransferase (rxn32981_c), EC 2.7.4.6
   ATP + CDP <=> ADP + CTP  (cytosol)
   Genes: sez:Sez_1070

57. 2',3'-Cyclic UMP 3'-nucleotidohydrolase (rxn19341_c), EC 3.1.4.16
   2',3'-Cyclic UMP + H2O <=> 3'-UMP + H+  (cytosol)
   Genes: bcir:C2I06_22655

58. 3'-nucleotidase (3'-UMP) (rxn17767_c), EC 3.1.3.6
   H2O + 3'-UMP => Phosphate + Uridine  (cytosol)
   Genes: bcir:C2I06_22655

59. 2',3'-Cyclic CMP 3'-nucleotidohydrolase (rxn19340_c), EC 3.1.4.16
   2',3'-Cyclic CMP + H2O <=> 3'-CMP + H+  (cytosol)
   Genes: bcir:C2I06_22655

60. 3'-nucleotidase (3'-cMP) (rxn17766_c), EC 3.1.3.6
   H2O + 3'-CMP => Phosphate + Cytidine  (cytosol)
   Genes: bcir:C2I06_22655

61. P1,P4-Bis(5'-Uridyl)-Tetraphosphate Uridylohydrolase (rxn00714_c), EC 3.6.1.17
   UppppU + H2O => UTP + H+ + UMP  (cytosol)
   Genes: abi:Aboo_0905

62. CTP synthase (rxn33242_c), EC 6.3.4.2
   H2O + ATP + L-Glutamine + UTP => ADP + Phosphate + L-Glutamate + CTP + 2 H+  (cytosol)
   Genes: seu:SEQ_1945

63. Utp:Ammonia Ligase (Adp-Forming) (rxn32058_c), EC 6.3.4.2
   ATP + NH3 + UTP => ADP + Phosphate + CTP + 2 H+  (cytosol)
   Genes: seu:SEQ_1945

64. ATP:UDP phosphotransferase (rxn33550_c), EC 2.7.4.6
   ATP + UDP <=> ADP + UTP  (cytosol)
   Genes: sez:Sez_1070

65. Atp:2'-Deoxy-5-Hydroxymethylcytidine-5'-Diphosphate Phosphotransferase (rxn00107_c), EC 2.7.4.6
   2'-Deoxy-5-hydroxymethylcytidine-5'-diphosphate + ATP <=> 2'-Deoxy-5-hydroxymethylcytidine-5'-triphosphate + ADP  (cytosol)
   Genes: sez:Sez_1070

66. 3-Hydroxypropionate:Nadp+ Oxidoreductase (rxn16149_c), EC 1.1.1.-, 1.1.1.298
   Hydracrylic acid + NADP <=> 3-Oxopropanoate + NADPH + H+  (cytosol)
   Genes: seq:SZO_09250